One subsystem of Model Exported from COBRA Toolbox (emilpaulitz/PCM), a genome-scale metabolic model of an organism or community that the file does not name: 17 reactions and 5 genes.

- (R)-4'-Phosphopantothenoyl-L-cysteine → Pantetheine 4'-phosphate + CO2, carbon dioxide in the chloroplast. N-[(R)-4'-phosphopantothenoyl]-L-cysteine carboxy-lyase, no gene assigned. Evidence and GPR from Uniprot or BRENDA
- Adenosine 5-triphosphate + H+, proton + Pantetheine 4'-phosphate → Diphosphate, Pyrophosphate + Dephospho-CoA in the chloroplast. ATP:pantetheine-4'-phosphate adenylyltransferase, no gene assigned. Evidence and GPR from Uniprot or BRENDA
- 2 Pyruvate + H+, proton → 2-Acetolactate + CO2, carbon dioxide in the chloroplast. pyruvate:pyruvate acetaldehydetransferase (decarboxylating); (EC 2.2.1.6), encoded by ATZin9_3G44090.
- NADPH + H+, proton + 2-Acetolactate → NADP+ + (R)-2,3-dihydroxy-3-methylbutanoate in the chloroplast. (R)-2,3-dihydroxy-3-methylbutanoate:NADP+ oxidoreductase (isomerizing) (reversible) (EC 1.1.1.86), encoded by ATZin9_3G53670.
- NADP+ + (R)-2,3-dihydroxy-3-methylbutanoate → NADPH + H+, proton + 2-Acetolactate in the chloroplast. (R)-2,3-dihydroxy-3-methylbutanoate:NADP+ oxidoreductase (isomerizing) (EC 1.1.1.86), encoded by ATZin9_3G53670.
- H2O, water + H+, proton + 3-Ureidopropionate → beta-Alanine + CO2, carbon dioxide + Ammonia in the chloroplast. 3-ureidopropanoate amidohydrolase, no gene assigned. Evidence and GPR from Uniprot or BRENDA
- Adenosine 5-triphosphate + beta-Alanine + (R)-Pantoate → Adenosine 5-monophosphate + Diphosphate, Pyrophosphate + H+, proton + Pantothenate in the chloroplast. (R)-pantoate:beta-alanine ligase (AMP-forming), no gene assigned. Evidence and GPR from Uniprot or BRENDA
- NADPH + H+, proton + Uracil → NADP+ + 5,6-Dihydrouracil in the chloroplast. 5,6-Dihydrouracil:NADP+ oxidoreductase (reversible), encoded by ATZin9_3G27060.
- NADP+ + 5,6-Dihydrouracil → NADPH + H+, proton + Uracil in the chloroplast. 5,6-Dihydrouracil:NADP+ oxidoreductase, encoded by ATZin9_3G27060.
- H2O, water + 5,6-Dihydrouracil → 3-Ureidopropionate in the chloroplast. 5,6-dihydrouracil amidohydrolase, no gene assigned. Evidence and GPR from Uniprot or BRENDA
- 3-Ureidopropionate → H2O, water + 5,6-Dihydrouracil in the chloroplast. 5,6-dihydrouracil amidohydrolase (reversible), no gene assigned. Evidence and GPR from Uniprot or BRENDA
- H2O, water + 3-Methyl-2-oxobutanoate → (R)-2,3-dihydroxy-3-methylbutanoate in the chloroplast. (R)-2,3-Dihydroxy-3-methylbutanoate hydro-lyase (reversible) (EC 4.2.1.9), encoded by ATZin9_3G33060.
- (R)-2,3-dihydroxy-3-methylbutanoate → H2O, water + 3-Methyl-2-oxobutanoate in the chloroplast. (R)-2,3-Dihydroxy-3-methylbutanoate hydro-lyase (EC 4.2.1.9), encoded by ATZin9_3G33060.
- Glutamate + 3-Methyl-2-oxobutanoate → alpha-Ketoglutarate, 2-Oxoglutarate + L-Valine in the chloroplast. L-Valine:2-oxoglutarate aminotransferase (reversible) (EC 2.6.1.42), encoded by ATZin9_3G45160.
- alpha-Ketoglutarate, 2-Oxoglutarate + L-Valine → Glutamate + 3-Methyl-2-oxobutanoate in the chloroplast. L-Valine:2-oxoglutarate aminotransferase (EC 2.6.1.42), encoded by ATZin9_3G45160.
- ThPP, Thiamine pyrophosphate + 2-Acetolactate → Pyruvate + 2-(alpha-Hydroxyethyl)thiamine diphosphate in the chloroplast. (S)-2-Acetolactate pyruvate-lyase (carboxylating) (EC 2.2.1.6), encoded by ATZin9_3G44090.
- Pyruvate + 2-(alpha-Hydroxyethyl)thiamine diphosphate → ThPP, Thiamine pyrophosphate + 2-Acetolactate in the chloroplast. (S)-2-Acetolactate pyruvate-lyase (carboxylating) (reversible) (EC 2.2.1.6), encoded by ATZin9_3G44090.

Subsystem: Pantothenate and CoA biosynthesis